Cardiolipin Biosynthesis CL(18:1(9Z)/16:1(9Z)/22:5(7Z,10Z,13Z,16Z,19Z)/16:0) (SMP0652482)

Organism: Rattus norvegicus
Category: Metabolite Pathway / Metabolic
Propagated by homology from SMP0214382

Summary
Cardiolipin (CL) is an important component of the inner mitochondrial membrane where it constitutes about 20% of the total lipid composition. It is essential for the optimal function of numerous enzymes that are involved in mitochondrial energy metabolism (Wikipedia). Cardiolipin biosynthesis occurs mainly in the mitochondria, but there also exists an alternative synthesis route for CDP-diacylglycerol that takes place in the endoplasmic reticulum. This second route may supplement this pathway. All membrane-localized enzymes are coloured dark green in the image. First, dihydroxyacetone phosphate (or glycerone phosphate) from glycolysis is used by the cytosolic enzyme glycerol-3-phosphate dehydrogenase [NAD(+)] to synthesize sn-glycerol 3-phosphate. Second, the mitochondrial outer membrane enzyme glycerol-3-phosphate acyltransferase esterifies an acyl-group to the sn-1 position of sn-glycerol 3-phosphate to form 1-acyl-sn-glycerol 3-phosphate (lysophosphatidic acid or LPA). Third, the enzyme 1-acyl-sn-glycerol-3-phosphate acyltransferase converts LPA into phosphatidic acid (PA or 1,2-diacyl-sn-glycerol 3-phosphate) by esterifying an acyl-group to the sn-2 position of the glycerol backbone. PA is then transferred to the inner mitochondrial membrane to continue cardiolipin synthesis. Fourth, magnesium-dependent phosphatidate cytidylyltransferase catalyzes the conversion of PA into CDP-diacylglycerol. Fifth, CDP-diacylglycerol--glycerol-3-phosphate 3-phosphatidyltransferase synthesizes phosphatidylglycerophosphate (PGP). Sixth, phosphatidylglycerophosphatase and protein-tyrosine phosphatase dephosphorylates PGP to form phosphatidylglycerol (PG). Last, cardiolipin synthase catalyzes the synthesis of cardiolipin by transferring a phosphatidyl group from a second CDP-diacylglycerol to PG. It requires a divalent metal cation cofactor.

References
PMID 15057822, PMID 22673903, PMID 15489334, PMID 15632090